Redox Metabolism in an organism or community that the file does not name
Subsystem of SRR9275565.asm1 (Gibbons-Lab/2021_microbiome_course_data), a genome-scale metabolic model of an organism or community that the file does not name. It holds 5 reactions and 4 genes.
The model file names no subsystems; reactions are grouped by the subsystem or pathway that their identifiers have in BiGG, VMH, KEGG or MetaCyc, so a group may be only a fragment of its pathway.

- Formaldehyde + H2O + Nicotinamide adenine dinucleotide -> Formate + 2 H+ + Nicotinamide adenine dinucleotide - reduced in the cytosol. Aldehyde dehydrogenase  formaldehyde  NAD (EC 1.2.1.46), encoded by k141_1194_130. Rhea 16425, 16426; KEGG R00604; MetaNetX MNXR95732.
- 2 H+ [cytosol] + Menaquinol 8 [cytosol] + 0.5 O2 [cytosol] -> H2O [cytosol] + 2 H+ [extracellular space] + Menaquinone 8 [cytosol]. CYTBD2, encoded by k141_628_113. MetaNetX MNXR97032.
- Ethanolamine + Reduced FMN + O2 -> Acetaldehyde + FMN C17H19N4O9P + Nitrite + 6 H+ in the cytosol. Nitronate Monooxygenase, encoded by k141_772_55.
- Carboxymycobactin T (R=8 carbon, final carbon is carboxyl group) [cytosol] + Iron (Fe3+) [extracellular space] -> Iron(III) chelated carboxymycobactin T (R=8 carbon, final carbon is carboxyl group) [cytosol]. CMCBTFL, encoded by k141_676_74. MetaNetX MNXR96798.
- Iron(III) chelated carboxymycobactin T (R=8 carbon, final carbon is carboxyl group) -> Carboxymycobactin T (R=8 carbon, final carbon is carboxyl group) + Iron (Fe3+) + H+ in the cytosol. CMCBTFU, encoded by k141_676_74. MetaNetX MNXR96799.